Organism: Escherichia coli
Category: Metabolite Pathway / Metabolic

Description
Phospholipids are membrane components in E. coli. The major phospholipids of E. coli are phosphatidylethanolamine, phosphatidylglycerol, and cardiolipin. All phospholipids contain sn-glycerol-3-phosphate esterified with fatty acids at the sn-1 and sn-2 positions. The reaction starts from a glycerone phosphate (dihydroxyacetone phosphate) produced in glycolysis. The glycerone phosphate is transformed into an sn-glycerol 3-phosphate (glycerol 3 phosphate) by NADPH-driven glycerol-3-phosphate dehydrogenase. sn-Glycerol 3-phosphate is transformed to a 1-acyl-sn-glycerol 3-phosphate (lysophosphatidic acid). This can be achieved by an sn-glycerol-3-phosphate acyltransferase that interacts either with a long-chain acyl-CoA or with an acyl-[acp]. The 1-acyl-sn-glycerol 3-phosphate is transformed into a 1,2-diacyl-sn-glycerol 3-phosphate (phosphatidic acid) through a 1-acylglycerol-3-phosphate O-acyltransferase. This compound is then converted into a CPD-diacylglycerol through a CTP phosphatidate cytididyltransferase. CPD-diacylglycerol can be transformed either into an L-1-phosphatidylserine or an L-1-phosphatidylglycerol-phosphate through a phosphatidylserine synthase or a phosphatidylglycerophosphate synthase, respectively. The L-1-phosphatidylserine transforms into L-1-phosphatidylethanolamine through a phosphatidylserine decarboxylase. On the other hand, L-1-phosphatidylglycerol-phosphate gets transformed into an L-1-phosphatidyl-glycerol through a phosphatidylglycerophosphatase. These 2 products combine to produce a cardiolipin and an ethanolamine. The L-1 phosphatidyl-glycerol can also interact with cardiolipin synthase resulting in a glycerol and a cardiolipin.

Proteins
1-acyl-sn-glycerol-3-phosphate acyltransferase (plsC, P26647); Cardiolipin synthase (clsA, P0A6H8); Glycerol-3-phosphate dehydrogenase [NAD(P)+] (gpsA, P0A6S7); Phosphatidylglycerophosphatase A (pgpA, P18200); Putative cardiolipin synthase ybhO (clsB, P0AA84); Acyl carrier protein (acpP, P0A6A8); Glycerol-3-phosphate acyltransferase (plsB, P0A7A7); CDP-diacylglycerol--glycerol-3-phosphate 3-phosphatidyltransferase (pgsA, P0ABF8); Phosphatidate cytidylyltransferase (cdsA, P0ABG1); Phosphatidylglycerophosphatase B (pgpB, P0A924)

Metabolites
CDP-DG(12:0(3-OH)/17:0cycw7c); CL(12:0(3-OH)/17:0cycw7c/12:0(3-OH)/17:0cycw7c); Coenzyme A; Cytidine monophosphate; Cytidine triphosphate; DG(12:0(3-OH)/17:0cycw7c/0:0); DG(19:1(9Z)/18:1(9Z)/0:0); Dihydroxyacetone phosphate; Glycerol; Glycerol 3-phosphate; Hydrogen Ion; LPA(18:1(9Z)/0:0); NADP; NADPH; Octadecenoyl-CoA (N-C18:1CoA); PG(12:0(3-OH)/17:0cycw7c); PGP(12:0(3-OH)/17:0cycw7c); Phosphate; Pyrophosphate; Stearoyl-CoA; Water

Reactions
1. Dihydroxyacetone phosphate + Hydrogen Ion + NADPH => NADP + Glycerol 3-phosphate; catalysed by glycerol-3-phosphate dehydrogenase (aerobic) (gpsA); EC 1.1.1.94
2. Acyl carrier protein (acpP) + Glycerol 3-phosphate => Acyl carrier protein (acpP) + LPA(18:1(9Z)/0:0); catalysed by Glycerol-3-phosphate acyltransferase (plsB)
3. LPA(18:1(9Z)/0:0) + Stearoyl-CoA => Coenzyme A + DG(19:1(9Z)/18:1(9Z)/0:0); catalysed by 1-acyl-sn-glycerol-3-phosphate acyltransferase (plsC)
4. Acyl carrier protein (acpP) + LPA(18:1(9Z)/0:0) => Acyl carrier protein (acpP) + DG(19:1(9Z)/18:1(9Z)/0:0); catalysed by 1-acyl-sn-glycerol-3-phosphate acyltransferase (plsC)
5. Octadecenoyl-CoA (N-C18:1CoA) + Glycerol 3-phosphate => Coenzyme A + LPA(18:1(9Z)/0:0); catalysed by Glycerol-3-phosphate acyltransferase (plsB)
6. Cytidine triphosphate + Hydrogen Ion + 2 DG(12:0(3-OH)/17:0cycw7c/0:0) => 2 CDP-DG(12:0(3-OH)/17:0cycw7c) + Pyrophosphate; catalysed by Phosphatidate cytidylyltransferase (cdsA)
7. 2 CDP-DG(12:0(3-OH)/17:0cycw7c) + Glycerol 3-phosphate => Cytidine monophosphate + Hydrogen Ion + 2 PGP(12:0(3-OH)/17:0cycw7c); catalysed by CDP-diacylglycerol--glycerol-3-phosphate 3-phosphatidyltransferase (pgsA)
8. Water + 2 PGP(12:0(3-OH)/17:0cycw7c) => 2 PG(12:0(3-OH)/17:0cycw7c) + Phosphate; catalysed by phosphatidylglycerophosphatase (pgpB, pgpA)
9. 2 PG(12:0(3-OH)/17:0cycw7c) => Glycerol + CL(12:0(3-OH)/17:0cycw7c/12:0(3-OH)/17:0cycw7c); catalysed by cardiolipin synthase (clsB, clsA)

Linked pathways
glycolysis and pyruvate dehydrogenase (SMP00807)

References
PMID 26443744, PMID 8041620, PMID 9278503, PMID 16738553, PMID 10074094, PMID 6251087, PMID 6997313, PMID 1557036, PMID 2995358, PMID 2002065, PMID 9205837, PMID 3042771, PMID 7610040, PMID 3003065, PMID 8195097, PMID 9097040, PMID 2846511, PMID 8940025

Pathway: Phospholipid Biosynthesis CL(12:0(3-OH)/17:0cycw7/12:0(3-OH)/17:0cycw7) (SMP0001936, PW001922)